A KEGG organism pathway
Organism: Mirounga angustirostris (Northern elephant seal) (Eukaryotes > Animals > Mammals > Carnivora)
Projected from a reference pathway through KEGG orthologs, so not all of it need apply to this organism.
Only part of this genome's gene assignments is listed here. (part 6 of 10)

## Further reactions
Propanoyl-CoA <=> Enzyme N6-(S-propyldihydrolipoyl)lysine. Propanoyl-CoA + Enzyme N6-(dihydrolipoyl)lysine <=> CoA + Enzyme N6-(S-propyldihydrolipoyl)lysine (R10998, EC 2.3.1.168). Catalysed by 2-oxoisovalerate dehydrogenase E2 component (dihydrolipoyl transacylase): DBT.
2,5-Dichloro-4-oxohex-2-enedioate <=> 2,5-Dichloro-carboxymethylenebut-2-en-4-olide. 2,5-Dichloro-carboxymethylenebut-2-en-4-olide + H2O <=> 2,5-Dichloro-4-oxohex-2-enedioate (R06835, EC 3.1.1.45). Catalysed by carboxymethylenebutenolidase: CMBL (123834390).
L-Glutamate <=> L-Glutamine. L-Glutamine + H2O <=> L-Glutamate + Ammonia (R00256, EC 3.5.1.2, 6.3.5.5). Catalysed by glutaminase: GLS (123839006), GLS2 (123843619); carbamoyl-phosphate synthase / aspartate carbamoyltransferase / dihydroorotase: CAD.
2-Oxoglutaramate <=> 2-Oxoglutarate. 2-Oxoglutaramate + H2O <=> 2-Oxoglutarate + Ammonia (R00269, EC 3.5.1.3). Catalysed by omega-amidase: NIT2 (123863335).
2-Oxoglutarate <=> L-Glutamate. L-Glutamate + NAD+ + H2O <=> 2-Oxoglutarate + Ammonia + NADH + H+ (R00243, EC 1.4.1.3). Catalysed by glutamate dehydrogenase (NAD(P)+): GLUD1.
Glycine + 2-Oxoglutarate <=> Glyoxylate + L-Glutamate. Glycine + H2O + Oxygen <=> Glyoxylate + Ammonia + Hydrogen peroxide (R00366, EC 1.4.3.3). Catalysed by D-amino-acid oxidase: DAO (123852409).
Glyoxylate <=> Glycolate. Glycolate + NADP+ <=> Glyoxylate + NADPH + H+ (R00465, EC 1.1.1.79). Catalysed by glyoxylate/hydroxypyruvate reductase: GRHPR.
(4R)-4-Hydroxy-2-oxoglutarate <=> L-erythro-4-Hydroxyglutamate. L-erythro-4-Hydroxyglutamate + 2-Oxoglutarate <=> (4R)-4-Hydroxy-2-oxoglutarate + L-Glutamate (R05052, EC 2.6.1.1). Catalysed by aspartate aminotransferase, mitochondrial: GOT2.
L-Serine + Glyoxylate <=> Glycine + Hydroxypyruvate. L-Serine + Pyruvate <=> Hydroxypyruvate + L-Alanine (R00585, EC 2.6.1.51). Catalysed by alanine-glyoxylate transaminase / serine-glyoxylate transaminase / serine-pyruvate transaminase: AGXT.
Pyridoxine <=> Pyridoxine phosphate. ATP + Pyridoxine <=> ADP + Pyridoxine phosphate (R01909, EC 2.7.1.35). Catalysed by pyridoxine kinase: PDXK (123863151).
Pyridoxine <=> Pyridoxine phosphate. Pyridoxine + Orthophosphate <=> Pyridoxine phosphate + H2O (R01911, EC 3.1.3.74). Catalysed by pyridoxal phosphatase: PDXP (123843272); pyridoxal phosphate phosphatase PHOSPHO2: PHOSPHO2 (123840534).
Hydroxypyruvate <=> 2-Hydroxy-3-oxopropanoate (R01394, EC 5.3.1.22). Catalysed by hydroxypyruvate isomerase: HYI (123859710).
Glycine <=> L-2-Amino-3-oxobutanoic acid. Acetyl-CoA + Glycine <=> CoA + L-2-Amino-3-oxobutanoic acid (R00371, EC 2.3.1.29). Catalysed by glycine C-acetyltransferase: GCAT (123843268).
Glycine <=> L-Threonine. L-Threonine <=> Glycine + Acetaldehyde (R00751, EC 4.1.2.48). Catalysed by threonine aldolase: 123853712.
L-Threonine <=> L-2-Amino-3-oxobutanoic acid. L-Threonine + NAD+ <=> L-2-Amino-3-oxobutanoic acid + NADH + H+ (R01465, EC 1.1.1.103). Catalysed by threonine 3-dehydrogenase: 123848077.
L-Aspartate <=> N-Acetyl-L-aspartate. Acetyl-CoA + L-Aspartate <=> CoA + N-Acetyl-L-aspartate (R00487, EC 2.3.1.17). Catalysed by aspartate N-acetyltransferase: ASPNAT (123848770).
L-Aspartate <=> N-Acetyl-L-aspartate. N-Acetyl-L-aspartate + H2O <=> Acetate + L-Aspartate (R00488, EC 3.5.1.15). Catalysed by aspartoacylase: ASPA (123854780).
D-Aspartate <=> Oxaloacetate. D-Aspartate + H2O + Oxygen <=> Oxaloacetate + Ammonia + Hydrogen peroxide (R00359, EC 1.4.3.1). Catalysed by D-aspartate oxidase: DDO (123836345).
Acetate <=> Acetyl-CoA. Acetyl-CoA + H2O <=> CoA + Acetate (R00227, EC 3.1.2.1). Catalysed by acetyl-CoA hydrolase: ACOT12 (123835239).
Acetate <=> Acetyl adenylate. ATP + Acetate <=> Diphosphate + Acetyl adenylate (R00316, EC 6.2.1.1). Catalysed by acetyl-CoA synthetase: ACSS1, ACSS2.
Acetyl adenylate <=> Acetyl-CoA. Acetyl adenylate + CoA <=> AMP + Acetyl-CoA (R00236, EC 6.2.1.1). Catalysed by acetyl-CoA synthetase: ACSS1, ACSS2.
Acetaldehyde <=> Acetate. Acetaldehyde + NAD+ + H2O <=> Acetate + NADH + H+ (R00710, EC 1.2.1.3). Catalysed by aldehyde dehydrogenase (NAD+): ALDH3A2, 123847815, ALDH1B1, ALDH2, ALDH16A1; aldehyde dehydrogenase family 9 member A1: ALDH9A1; aldehyde dehydrogenase family 7 member A1: ALDH7A1.
Acetaldehyde <=> Acetate. Acetaldehyde + NADP+ + H2O <=> Acetate + NADPH + H+ (R00711, EC 1.2.1.5). Catalysed by aldehyde dehydrogenase (NAD(P)+): ALDH3A1, 123856339, 123856881.
Pyruvate <=> (R)-Lactate. (R)-Lactate + 2 Ferricytochrome c <=> Pyruvate + 2 Ferrocytochrome c + 2 H+ (R00197, EC 1.1.2.4). Catalysed by D-lactate dehydrogenase (cytochrome): LDHD (123855267).
Acetyl phosphate <=> Acetate. Acetyl phosphate + H2O <=> Acetate + Orthophosphate (R00317, EC 3.6.1.7). Catalysed by acylphosphatase: ACYP2 (123851309), ACYP1 (123861796).
Pyruvate <=> Acetyl-CoA. Pyruvate + CoA + NAD+ <=> Acetyl-CoA + CO2 + NADH + H+ (R00209, EC 1.2.1.104). Catalysed by pyruvate dehydrogenase E1 component subunit alpha: PDHA1 (123844794), PDHA2 (123847582); pyruvate dehydrogenase E1 component subunit beta: PDHB (123833678); dihydrolipoyl dehydrogenase: DLD; pyruvate dehydrogenase E2 component (dihydrolipoyllysine-residue acetyltransferase): DLAT (123857805).
Pyruvate <=> L-Cysteine. L-Cysteine + H2O <=> Hydrogen sulfide + Pyruvate + Ammonia (R00782, EC 4.4.1.13). Catalysed by kynurenine---oxoglutarate transaminase / cysteine-S-conjugate beta-lyase / glutamine---phenylpyruvate transaminase: KYAT1, KYAT3.
L-Cystine <=> Thiocysteine. L-Cystine + H2O <=> Pyruvate + Ammonia + Thiocysteine (R02408, EC 4.4.1.13). Catalysed by kynurenine---oxoglutarate transaminase / cysteine-S-conjugate beta-lyase / glutamine---phenylpyruvate transaminase: KYAT1, KYAT3.
L-Cysteate <=> 3-Sulfopyruvate. L-Cysteate + 2-Oxoglutarate <=> 3-Sulfopyruvate + L-Glutamate (R02433, EC 2.6.1.1). Catalysed by aspartate aminotransferase, mitochondrial: GOT2.
Pyruvate <=> Mercaptopyruvate. Mercaptopyruvate + Thioredoxin <=> Hydrogen sulfide + Pyruvate + Thioredoxin disulfide (R03105, EC 2.8.1.2). Catalysed by thiosulfate/3-mercaptopyruvate sulfurtransferase: MPST (123843291), TST (123843292).
Mercaptopyruvate <=> L-Cysteine. L-Cysteine + 2-Oxoglutarate <=> Mercaptopyruvate + L-Glutamate (R00895, EC 2.6.1.3). Catalysed by cysteine transaminase: CISD1 (123846452).
3-Sulfinylpyruvate <=> 3-Sulfino-L-alanine. 3-Sulfino-L-alanine + 2-Oxoglutarate <=> 3-Sulfinylpyruvate + L-Glutamate (R02619, EC 2.6.1.1). Catalysed by aspartate aminotransferase, mitochondrial: GOT2.
L-Cysteine + [Enzyme]-cysteine <=> [Enzyme]-S-sulfanylcysteine. [Enzyme]-cysteine + L-Cysteine <=> [Enzyme]-S-sulfanylcysteine + L-Alanine (R07460, EC 2.8.1.7). Catalysed by cysteine desulfurase: NFS1 (123851732).
3-Sulfino-L-alanine <=> Hypotaurine. 3-Sulfino-L-alanine <=> Hypotaurine + CO2 (R02466, EC 4.1.1.15). Catalysed by glutamate decarboxylase: GAD1, GAD2, 123853227.
Taurine <=> L-Cysteate. L-Cysteate <=> Taurine + CO2 (R01682, EC 4.1.1.15). Catalysed by glutamate decarboxylase: GAD1, GAD2, 123853227.
Hypotaurine <=> Taurine. Hypotaurine + NADPH + H+ + Oxygen <=> Taurine + NADP+ + H2O (R12959, EC 1.8.1.-). Catalysed by dimethylaniline monooxygenase (N-oxide forming) / hypotaurine monooxygenase: 123845412, 123845646, FMO4 (123846244), FMO2 (123846245), FMO1 (123846997), FMO5 (123859192).
Mercaptopyruvate <=> L-Cysteine. L-Cysteine + 2-Oxoglutarate <=> Mercaptopyruvate + Glutamate (R00896, EC 2.6.1.1). Catalysed by aspartate aminotransferase, mitochondrial: GOT2.
Phosphoenolpyruvate <=> Pyruvate. Nucleoside triphosphate + Pyruvate <=> NDP + Phosphoenolpyruvate (R02320, EC 2.7.1.40). Catalysed by pyruvate kinase: 123863301; pyruvate kinase isozymes R/L: PKLR.
Oxaloacetate <=> L-Aspartate. L-Aspartate + H2O + Oxygen <=> Oxaloacetate + Ammonia + Hydrogen peroxide (R00357, EC 1.4.3.2). Catalysed by L-amino-acid oxidase: IL4I1, 123860395.
2-Oxoglutarate <=> Succinyl-CoA. 2-Oxoglutarate + CoA + NAD+ <=> Succinyl-CoA + CO2 + NADH + H+ (R08549, EC 1.2.1.105). Catalysed by 2-oxoglutarate dehydrogenase E1 component: OGDH, OGDHL; dihydrolipoyl dehydrogenase: DLD; 2-oxoglutarate dehydrogenase E2 component (dihydrolipoamide succinyltransferase): DLST.
D-Glutamate <=> D-Glutamine. D-Glutamine + H2O <=> D-Glutamate + Ammonia (R01579, EC 3.5.1.2). Catalysed by glutaminase: GLS, GLS2.
D-Glutamate <=> 5-Oxo-D-proline. D-Glutamate <=> 5-Oxo-D-proline + H2O (R01583, EC 4.2.1.48). Catalysed by D-glutamate cyclase: DGLUCY (123861865).
trans,trans-Farnesyl diphosphate <=> Squalene. 2 trans,trans-Farnesyl diphosphate + NADPH + H+ <=> Squalene + 2 Diphosphate + NADP+ (R06223, EC 2.5.1.21). Catalysed by farnesyl-diphosphate farnesyltransferase: FDFT1.
Zymosterol <=> 5alpha-Cholesta-7,24-dien-3beta-ol (R04804, EC 5.3.3.5). Catalysed by cholestenol Delta-isomerase: EBP.
Desmosterol <=> Cholesterol. Cholesterol + NADP+ <=> Desmosterol + H+ + NADPH (R01457, EC 1.3.1.72). Catalysed by Delta24-sterol reductase: DHCR24.
7-Dehydrodesmosterol <=> 7-Dehydrocholesterol. 7-Dehydrodesmosterol + NADPH + H+ <=> 7-Dehydrocholesterol + NADP+ (R07507, EC 1.3.1.72). Catalysed by Delta24-sterol reductase: DHCR24.
Lathosterol <=> 5alpha-Cholesta-7,24-dien-3beta-ol. Lathosterol + NADP+ <=> 5alpha-Cholesta-7,24-dien-3beta-ol + NADPH + H+ (R05703, EC 1.3.1.72). Catalysed by Delta24-sterol reductase: DHCR24.
2-Methylpropanoyl-CoA <=> 2-Methylprop-2-enoyl-CoA. 2-Methylpropanoyl-CoA + Acceptor <=> 2-Methylprop-2-enoyl-CoA + Reduced acceptor (R02661, EC 1.3.8.1, 1.3.8.5, 1.3.8.7). Catalysed by butyryl-CoA dehydrogenase: ACADS; acyl-CoA dehydrogenase: ACADM; short-chain 2-methylacyl-CoA dehydrogenase: ACADSB.
2-Methylprop-2-enoyl-CoA <=> (S)-3-Hydroxyisobutyryl-CoA. 2-Methylprop-2-enoyl-CoA + H2O <=> (S)-3-Hydroxyisobutyryl-CoA (R04224, EC 4.2.1.17). Catalysed by enoyl-CoA hydratase: ECHS1; enoyl-CoA hydratase / 3-hydroxyacyl-CoA dehydrogenase / 3,2-trans-enoyl-CoA isomerase: EHHADH; enoyl-CoA hydratase / long-chain 3-hydroxyacyl-CoA dehydrogenase: HADHA.
(S)-3-Hydroxyisobutyryl-CoA <=> (S)-3-Hydroxyisobutyrate. (S)-3-Hydroxyisobutyryl-CoA + H2O <=> CoA + (S)-3-Hydroxyisobutyrate (R05064, EC 3.1.2.4). Catalysed by 3-hydroxyisobutyryl-CoA hydrolase: HIBCH.
(S)-3-Hydroxyisobutyrate <=> (S)-Methylmalonate semialdehyde. (S)-3-Hydroxyisobutyrate + NAD+ <=> (S)-Methylmalonate semialdehyde + NADH + H+ (R05066, EC 1.1.1.31). Catalysed by 3-hydroxyisobutyrate dehydrogenase: HIBADH (123835453).
(S)-Methylmalonate semialdehyde <=> Propanoyl-CoA. (S)-Methylmalonate semialdehyde + CoA + NAD+ <=> Propanoyl-CoA + CO2 + NADH + H+ (R00935, EC 1.2.1.27). Catalysed by malonate-semialdehyde dehydrogenase (acetylating) / methylmalonate-semialdehyde dehydrogenase: ALDH6A1.
(S)-Methylmalonate semialdehyde <=> Methylmalonate. (S)-Methylmalonate semialdehyde + NAD+ + H2O <=> Methylmalonate + NADH + H+ (R03869, EC 1.2.1.3). Catalysed by aldehyde dehydrogenase (NAD+): ALDH3A2, 123847815, ALDH1B1, ALDH2, ALDH16A1; aldehyde dehydrogenase family 9 member A1: ALDH9A1; aldehyde dehydrogenase family 7 member A1: ALDH7A1.
(S)-Methylmalonate semialdehyde <=> L-3-Aminoisobutanoate. L-3-Aminoisobutanoate + 2-Oxoglutarate <=> (S)-Methylmalonate semialdehyde + L-Glutamate (R04188, EC 2.6.1.22). Catalysed by 4-aminobutyrate aminotransferase / (S)-3-amino-2-methylpropionate transaminase: ABAT.
2-Methylpropanoyl-CoA <=> [Dihydrolipoyllysine-residue (2-methylpropanoyl)transferase] S-(2-methylpropanoyl)dihydrolipoyllysine. 2-Methylpropanoyl-CoA + Enzyme N6-(dihydrolipoyl)lysine <=> CoA + [Dihydrolipoyllysine-residue (2-methylpropanoyl)transferase] S-(2-methylpropanoyl)dihydrolipoyllysine (R02662, EC 2.3.1.168). Catalysed by 2-oxoisovalerate dehydrogenase E2 component (dihydrolipoyl transacylase): DBT.
(9Z,12Z,15Z)-Octadecatrienoic acid <=> Phosphatidylcholine. Phosphatidylcholine + H2O <=> 1-Acyl-sn-glycero-3-phosphocholine + (9Z,12Z,15Z)-Octadecatrienoic acid (R07859, EC 3.1.1.4). Catalysed by secretory phospholipase A2: 123842439, PLA2G12B (123845479), PLA2G12A (123848325), PLA2G3 (123852398), PLA2G1B (123853011), PLA2G2F (123858448), 123858450, 123858451, 123858452, PLA2G2C (123860434); phospholipase B1, membrane-associated: PLB1 (123850723); cytosolic phospholipase A2: PLA2G4A (123846190), PLA2G4E (123861308), PLA2G4F (123862109), PLA2G4D (123862342); calcium-independent phospholipase A2: PLA2G6 (123843259).
Phosphatidylcholine <=> Phosphatidate. Phosphatidylcholine + H2O <=> Phosphatidate + Choline (R01310, EC 3.1.4.4). Catalysed by phospholipase D1/2: PLD2 (123841369), PLD1 (123863622); phospholipase D3/4: PLD3 (123855667), PLD4 (123861965).
Phosphatidylcholine <=> Phosphatidylserine. Phosphatidylcholine + L-Serine <=> Phosphatidylserine + Choline (R07377). Catalysed by phosphatidylserine synthase 1: 123856721, PTDSS1 (123858866).
Phenylpyruvate <=> 2-Hydroxy-3-phenylpropenoate (R01378, EC 5.3.2.1). Catalysed by phenylpyruvate tautomerase: MIF (123852393).
L-Phenylalanine <=> Phenylpyruvate. L-Phenylalanine + H2O + Oxygen <=> Phenylpyruvate + Ammonia + Hydrogen peroxide (R00689, EC 1.4.3.2). Catalysed by L-amino-acid oxidase: IL4I1, 123860395.
Phenylacetic acid <=> Phenylacetaldehyde. Phenylacetaldehyde + NAD+ + H2O <=> Phenylacetic acid + NADH + H+ (R02536, EC 1.2.1.5). Catalysed by aldehyde dehydrogenase (NAD(P)+): ALDH3A1, 123856339, 123856881.
Phenylacetic acid <=> Phenylacetaldehyde. Phenylacetaldehyde + NADP+ + H2O <=> Phenylacetic acid + NADPH + H+ (R02537, EC 1.2.1.5). Catalysed by aldehyde dehydrogenase (NAD(P)+): ALDH3A1, 123856339, 123856881.
3-Fumarylpyruvate <=> Fumarate + Pyruvate. 3-Fumarylpyruvate + H2O <=> Fumarate + Pyruvate (R01085, EC 3.7.1.5). Catalysed by acylpyruvate hydrolase: FAHD1 (123844347).
L-Phenylalanine <=> Phenethylamine. L-Phenylalanine <=> Phenethylamine + CO2 (R00699, EC 4.1.1.28). Catalysed by aromatic-L-amino-acid/L-tryptophan decarboxylase: DDC.
L-Tyrosine + 3,4-Dihydroxy-L-phenylalanine <=> Dopaquinone. 3,4-Dihydroxy-L-phenylalanine + L-Tyrosine + Oxygen <=> Dopaquinone + 3,4-Dihydroxy-L-phenylalanine + H2O (R02078, EC 1.14.18.1). Catalysed by tyrosinase: TYR.
3-(4-Hydroxyphenyl)pyruvate <=> 2-Hydroxy-3-(4-hydroxyphenyl)propenoate (R03342, EC 5.3.2.1). Catalysed by phenylpyruvate tautomerase: MIF.
4-Hydroxyphenylacetaldehyde <=> 4-Hydroxyphenylacetate. 4-Hydroxyphenylacetaldehyde + NAD+ + H2O <=> 4-Hydroxyphenylacetate + NADH + H+ (R02695, EC 1.2.1.5). Catalysed by aldehyde dehydrogenase (NAD(P)+): ALDH3A1, 123856339, 123856881.
4-Hydroxyphenylacetaldehyde <=> 4-Hydroxyphenylacetate. 4-Hydroxyphenylacetaldehyde + NADP+ + H2O <=> 4-Hydroxyphenylacetate + NADPH + H+ (R02697, EC 1.2.1.5). Catalysed by aldehyde dehydrogenase (NAD(P)+): ALDH3A1, 123856339, 123856881.
Mandelonitrile <=> Prunasin. Prunasin + H2O <=> Mandelonitrile + D-Glucose (R02558, EC 3.2.1.21). Catalysed by beta-glucosidase: 123848987.
Prunasin <=> Amygdalin. Prunasin + D-Glucose <=> Amygdalin + H2O (R02985, EC 3.2.1.21). Catalysed by beta-glucosidase: 123848987.
Quercetin <=> Isoquercitrin. Isoquercitrin + H2O <=> Quercetin + beta-D-Glucose (R13065, EC 3.2.1.21). Catalysed by beta-glucosidase: 123848987.
4-Coumaryl alcohol <=> p-Hydroxyphenyl lignin (R04007, EC 1.11.1.7). Catalysed by peroxiredoxin 6: PRDX6 (123846232).
Coniferyl alcohol <=> Guaiacyl lignin (R02596, EC 1.11.1.7). Catalysed by peroxiredoxin 6: PRDX6.
Sinapyl alcohol <=> Syringyl lignin (R03919, EC 1.11.1.7). Catalysed by peroxiredoxin 6: PRDX6.
cis-Aconitate <=> Itaconate. cis-Aconitate <=> Itaconate + CO2 (R02243, EC 4.1.1.6). Catalysed by aconitate decarboxylase: ACOD1 (123839247).
3-Phospho-D-glyceroyl phosphate <=> 2,3-Bisphospho-D-glycerate (R01662, EC 5.4.2.4). Catalysed by bisphosphoglycerate/phosphoglycerate mutase: BPGM.
2,3-Bisphospho-D-glycerate <=> 3-Phospho-D-glycerate. 2,3-Bisphospho-D-glycerate + Protein histidine <=> 3-Phospho-D-glycerate + Protein N(tau)-phospho-L-histidine (R01516, EC 5.4.2.11). Catalysed by bisphosphoglycerate/phosphoglycerate mutase: BPGM.
2,3-Bisphospho-D-glycerate <=> 2-Phospho-D-glycerate. 2,3-Bisphospho-D-glycerate + H2O <=> 2-Phospho-D-glycerate + Orthophosphate (R09532, EC 3.1.3.80). Catalysed by multiple inositol-polyphosphate phosphatase / 2,3-bisphosphoglycerate 3-phosphatase: MINPP1 (123846365).
D-Ribulose 5-phosphate <=> D-Ribulose. ATP + D-Ribulose <=> ADP + D-Ribulose 5-phosphate (R01526, EC 2.7.1.47). Catalysed by D-ribulokinase: FGGY (123859553).
GTP <=> GMP. GTP + H2O <=> GMP + Diphosphate (R00426, EC 3.6.1.9). Catalysed by ectonucleotide pyrophosphatase/phosphodiesterase family member 1/3: ENPP3, ENPP1.
GMP <=> GDP. GDP + H2O <=> GMP + Orthophosphate (R00328, EC 3.6.1.5, 3.6.1.6). Catalysed by apyrase: ENTPD1, ENTPD8, ENTPD3; ectonucleoside triphosphate diphosphohydrolase 5/6: ENTPD6 (123851488), ENTPD5 (123861780); ectonucleoside triphosphate diphosphohydrolase 4: ENTPD4 (123848032).
GDP <=> GTP. GTP + H2O <=> GDP + Orthophosphate (R00335, EC 3.6.1.5). Catalysed by apyrase: ENTPD1, ENTPD8, ENTPD3.
Guanosine 3'-diphosphate 5'-triphosphate <=> Guanosine 3',5'-bis(diphosphate). Guanosine 3'-diphosphate 5'-triphosphate + H2O <=> Guanosine 3',5'-bis(diphosphate) + Orthophosphate (R03409, EC 3.6.1.11). Catalysed by exopolyphosphatase: PRUNE1 (123859132).
GDP <=> GTP. GTP + Pyruvate <=> GDP + Phosphoenolpyruvate (R00430, EC 2.7.1.40). Catalysed by pyruvate kinase: 123863301; pyruvate kinase isozymes R/L: PKLR.
GTP <=> 3',5'-Cyclic GMP. GTP <=> 3',5'-Cyclic GMP + Diphosphate (R00434, EC 4.6.1.1, 4.6.1.2). Catalysed by adenylate cyclase 1: ADCY1 (123835862); adenylate cyclase 2: ADCY2 (123834570); adenylate cyclase 3: ADCY3 (123850878); adenylate cyclase 4: ADCY4 (123861481); adenylate cyclase 5: ADCY5 (123863452); adenylate cyclase 6: ADCY6 (123843792); adenylate cyclase 7: ADCY7 (123840337); adenylate cyclase 8: ADCY8 (123860478); adenylate cyclase 9: ADCY9 (123840677); guanylate cyclase soluble subunit alpha: GUCY1A1 (123848143), GUCY1A2 (123857862); guanylate cyclase soluble subunit beta: GUCY1B1 (123848142); heat-stable enterotoxin receptor: GUCY2C (123843943); guanylate cyclase 2D/E: GUCY2D (123853596), 123856508; atrial natriuretic peptide receptor 1: NPR1 (123845713); guanylate cyclase 2G: 123847114.
3',5'-Cyclic GMP <=> GMP. 3',5'-Cyclic GMP + H2O <=> GMP (R01234, EC 3.1.4.17, 3.1.4.35). Catalysed by rod cGMP-specific 3',5'-cyclic phosphodiesterase subunit alpha: PDE6A (123853140); dual 3',5'-cyclic-AMP and -GMP phosphodiesterase 11: PDE11A (123839099); calcium/calmodulin-dependent 3',5'-cyclic nucleotide phosphodiesterase: PDE1C (123835419), PDE1A (123839050), PDE1B (123843670); rod cGMP-specific 3',5'-cyclic phosphodiesterase subunit beta: PDE6B (123848799); cone cGMP-specific 3',5'-cyclic phosphodiesterase subunit alpha': PDE6C (123846684); retinal rod rhodopsin-sensitive cGMP 3',5'-cyclic phosphodiesterase subunit delta: 123834749, PDE6D (123838734); retinal rod rhodopsin-sensitive cGMP 3',5'-cyclic phosphodiesterase subunit gamma: PDE6G (123853413); retinal cone rhodopsin-sensitive cGMP 3',5'-cyclic phosphodiesterase subunit gamma: PDE6H (123843936); high affinity cGMP-specific 3',5'-cyclic phosphodiesterase 9: PDE9A (123863161); cGMP-specific 3',5'-cyclic phosphodiesterase: PDE5A (123848282); cGMP-dependent 3',5'-cyclic phosphodiesterase: PDE2A (123857478); cAMP and cAMP-inhibited cGMP 3',5'-cyclic phosphodiesterase 10: PDE10A (123836815); cGMP-inhibited 3',5'-cyclic phosphodiesterase A: PDE3A (123843917).
Xanthosine 5'-phosphate <=> Xanthosine. Xanthosine 5'-phosphate + H2O <=> Xanthosine + Orthophosphate (R02719, EC 3.1.3.5). Catalysed by 5'-nucleotidase: NT5DC4, NT5C2, NT5C1B, NT5M, NT5C, NT5C1A; 5'-nucleotidase: NT5E.
1-Methylxanthine <=> 1,7-Dimethylxanthine. 1,7-Dimethylxanthine <=> 1-Methylxanthine (R07943, EC 1.14.14.1). Catalysed by cytochrome P450 family 1 subfamily A2: 123862300.
1,7-Dimethylxanthine <=> 5-Acetylamino-6-formylamino-3-methyluracil (R07940, EC 2.3.1.5). Catalysed by arylamine N-acetyltransferase: 123847999.
1,7-Dimethylxanthine <=> 1,7-Dimethyluric acid (R07945, EC 1.14.14.1). Catalysed by cytochrome P450 family 1 subfamily A2: 123862300.
1,7-Dimethylxanthine <=> 1,7-Dimethyluric acid. 1,7-Dimethylxanthine + Oxygen + H2O <=> 1,7-Dimethyluric acid + Hydrogen peroxide (R07977, EC 1.17.3.2). Catalysed by xanthine dehydrogenase/oxidase: XDH.
dGTP <=> dGMP. dGTP + H2O <=> dGMP + Diphosphate (R01855, EC 3.6.1.-). Catalysed by XTP/dITP diphosphohydrolase: ITPA (123851611).
Deoxyguanosine <=> dGMP. ATP + Deoxyguanosine <=> ADP + dGMP (R01967, EC 2.7.1.113). Catalysed by deoxycitidine/deoxyadenosine/deoxyguanosine kinase: DCK (123848518); deoxyguanosine kinase: DGUOK (123851165).
Deoxyguanosine <=> dGMP. dGMP + H2O <=> Deoxyguanosine + Orthophosphate (R01968, EC 3.1.3.5, 3.1.3.89). Catalysed by 5'-nucleotidase: NT5DC4, NT5C2, NT5C1B, NT5M, NT5C, NT5C1A; 5'-deoxynucleotidase: HDDC2 (123836572); 5'-nucleotidase: NT5E.
Dihydrofolate <=> Folate. Dihydrofolate + NAD+ <=> Folate + NADH + H+ (R02235, EC 1.5.1.3). Catalysed by dihydrofolate reductase: DHFR.
Folate <=> Tetrahydrofolate. Tetrahydrofolate + 2 NAD+ <=> Folate + 2 NADH + 2 H+ (R00937, EC 1.5.1.3). Catalysed by dihydrofolate reductase: DHFR.
Tetrahydrofolate <=> 10-Formyltetrahydrofolate. 10-Formyltetrahydrofolate + NADP+ + H2O <=> Tetrahydrofolate + CO2 + NADPH + H+ (R00941, EC 1.5.1.6). Catalysed by formyltetrahydrofolate dehydrogenase: ALDH1L2 (123843347), ALDH1L1 (123863994).
5,10-Methylenetetrahydrofolate <=> 5-Methyltetrahydrofolate. 5-Methyltetrahydrofolate + NADP+ <=> 5,10-Methylenetetrahydrofolate + NADPH + H+ (R01224, EC 1.5.1.53). Catalysed by methylenetetrahydrofolate reductase (NADPH): MTHFR (123860069).
Folinic acid <=> 5,10-Methenyltetrahydrofolate. ATP + Folinic acid + H+ <=> ADP + Orthophosphate + 5,10-Methenyltetrahydrofolate (R02301, EC 6.3.3.2). Catalysed by 5-formyltetrahydrofolate cyclo-ligase: MTHFS (123841136).
Tetrahydrofolate <=> 10-Formyltetrahydrofolate. L-Methionyl-tRNA + 10-Formyltetrahydrofolate <=> Tetrahydrofolate + N-Formylmethionyl-tRNA (R03940, EC 2.1.2.9). Catalysed by methionyl-tRNA formyltransferase: MTFMT (123861100).
Tetrahydrofolate <=> 5,10-Methenyltetrahydrofolate. 5'-Phosphoribosylglycinamide + 5,10-Methenyltetrahydrofolate + H2O <=> 5'-Phosphoribosyl-N-formylglycinamide + Tetrahydrofolate (R04326, EC 2.1.2.2). Catalysed by phosphoribosylamine--glycine ligase / phosphoribosylglycinamide formyltransferase / phosphoribosylformylglycinamidine cyclo-ligase: GART.
Folate <=> Tetrahydrofolate. Tetrahydrofolate + 2 NADP+ <=> Folate + 2 NADPH + 2 H+ (R00940, EC 1.5.1.3). Catalysed by dihydrofolate reductase: DHFR.
Dihydrofolate <=> Folate. Dihydrofolate + NADP+ <=> Folate + NADPH + H+ (R02236, EC 1.5.1.3). Catalysed by dihydrofolate reductase: DHFR.
L-Methionine <=> 4-Methylthio-2-oxobutanoic acid. L-Methionine + H2O + Oxygen <=> 4-Methylthio-2-oxobutanoic acid + Ammonia + Hydrogen peroxide (R00648, EC 1.4.3.2). Catalysed by L-amino-acid oxidase: IL4I1, 123860395.
Methanethiol <=> Hydrogen sulfide. Methanethiol + Oxygen + H2O <=> Hydrogen sulfide + Formaldehyde + Hydrogen peroxide (R01851, EC 1.8.3.4). Catalysed by methanethiol oxidase: SELENBP1 (123859113).
Thiosulfate <=> Sulfite. Thiosulfate + Cyanide ion <=> Sulfite + Thiocyanate (R01931, EC 2.8.1.1). Catalysed by thiosulfate/3-mercaptopyruvate sulfurtransferase: MPST, TST.
ADP <=> AMP. ADP + H2O <=> AMP + Orthophosphate (R00122, EC 3.6.1.5). Catalysed by apyrase: ENTPD1, ENTPD8, ENTPD3.
AMP <=> Adenosine. ATP + Adenosine <=> ADP + AMP (R00185, EC 2.7.1.20). Catalysed by adenosine kinase: ADK (123846565).
AMP <=> Adenine. AMP + Diphosphate <=> Adenine + 5-Phospho-alpha-D-ribose 1-diphosphate (R00190, EC 2.4.2.7). Catalysed by adenine phosphoribosyltransferase: APRT (123855167).
P1,P4-Bis(5'-adenosyl)tetraphosphate <=> ATP. P1,P4-Bis(5'-adenosyl)tetraphosphate + H2O <=> ATP + AMP (R00184, EC 3.6.1.17). Catalysed by bis(5'-nucleosidyl)-tetraphosphatase: NUDT2 (123849730).
ATP <=> AMP. ATP + H2O <=> AMP + Diphosphate (R00087, EC 3.6.1.9). Catalysed by ectonucleotide pyrophosphatase/phosphodiesterase family member 1/3: ENPP3, ENPP1.
ATP <=> 3',5'-Cyclic AMP. ATP <=> 3',5'-Cyclic AMP + Diphosphate (R00089, EC 4.6.1.1). Catalysed by adenylate cyclase 1: ADCY1; adenylate cyclase 2: ADCY2; adenylate cyclase 3: ADCY3; adenylate cyclase 4: ADCY4; adenylate cyclase 5: ADCY5; adenylate cyclase 6: ADCY6; adenylate cyclase 7: ADCY7; adenylate cyclase 8: ADCY8; adenylate cyclase 9: ADCY9.
3',5'-Cyclic AMP <=> AMP. 3',5'-Cyclic AMP + H2O <=> AMP (R00191, EC 3.1.4.17, 3.1.4.53). Catalysed by cAMP-specific phosphodiesterase 4: PDE4C (123833929), PDE4A (123834092), PDE4D (123857964), PDE4B (123859515); dual 3',5'-cyclic-AMP and -GMP phosphodiesterase 11: PDE11A; calcium/calmodulin-dependent 3',5'-cyclic nucleotide phosphodiesterase: PDE1C, PDE1A, PDE1B; cGMP-dependent 3',5'-cyclic phosphodiesterase: PDE2A; high affinity cAMP-specific 3',5'-cyclic phosphodiesterase 7: PDE7B (123836643), PDE7A (123859022); high affinity cAMP-specific and IBMX-insensitive 3',5'-cyclic phosphodiesterase 8: PDE8B (123859206), PDE8A (123860849); cAMP and cAMP-inhibited cGMP 3',5'-cyclic phosphodiesterase 10: PDE10A; cGMP-inhibited 3',5'-cyclic phosphodiesterase A: PDE3A.
dATP <=> dADP. dATP + Pyruvate <=> dADP + Phosphoenolpyruvate (R01138, EC 2.7.1.40). Catalysed by pyruvate kinase: 123863301; pyruvate kinase isozymes R/L: PKLR.
dADP <=> dAMP. ATP + dAMP <=> ADP + dADP (R01547, EC 2.7.4.3). Catalysed by adenylate kinase: 123843031, AK6.
dAMP <=> Deoxyadenosine. dAMP + H2O <=> Deoxyadenosine + Orthophosphate (R02088, EC 3.1.3.5, 3.1.3.89). Catalysed by 5'-nucleotidase: NT5DC4, NT5C2, NT5C1B, NT5M, NT5C, NT5C1A; 5'-deoxynucleotidase: HDDC2; 5'-nucleotidase: NT5E.
Deoxyadenosine <=> Deoxyinosine. Deoxyadenosine + H2O <=> Deoxyinosine + Ammonia (R02556, EC 3.5.4.4). Catalysed by adenosine deaminase: ADA.
dAMP <=> Deoxyadenosine. ATP + Deoxyadenosine <=> ADP + dAMP (R02089, EC 2.7.1.76). Catalysed by deoxycitidine/deoxyadenosine/deoxyguanosine kinase: DCK.
Sulfite <=> Sulfate. Sulfite + Oxygen + H2O <=> Sulfate + Hydrogen peroxide (R00533, EC 1.8.3.1). Catalysed by sulfite oxidase: SUOX (123843649).
Hydrogen sulfide <=> S-Sulfanylglutathione. Hydrogen sulfide + Glutathione + Quinone <=> S-Sulfanylglutathione + Hydroquinone (R11929, EC 1.8.5.8). Catalysed by eukaryotic sulfide quinone oxidoreductase: SQOR (123861248).
S-Sulfanylglutathione <=> Sulfite. S-Sulfanylglutathione + Oxygen + H2O <=> Glutathione + Sulfite (R08678, EC 1.13.11.18). Catalysed by sulfur dioxygenase: ETHE1 (123855720).
Cob(I)yrinate a,c diamide <=> Adenosyl cobyrinate a,c diamide. Cob(I)yrinate a,c diamide + ATP <=> Adenosyl cobyrinate a,c diamide + Triphosphate (R05220, EC 2.5.1.17). Catalysed by cob(I)alamin adenosyltransferase: MMAB.
1-(5'-Phosphoribosyl)-5-amino-4-imidazolecarboxamide <=> 5-Amino-4-imidazolecarboxyamide. 1-(5'-Phosphoribosyl)-5-amino-4-imidazolecarboxamide + Diphosphate <=> 5-Amino-4-imidazolecarboxyamide + 5-Phospho-alpha-D-ribose 1-diphosphate (R04378, EC 2.4.2.7). Catalysed by adenine phosphoribosyltransferase: APRT.
IMP <=> GMP. IMP + Ammonia + NADP+ <=> GMP + NADPH + H+ (R01134, EC 1.7.1.7). Catalysed by GMP reductase: GMPR (123837433), GMPR2 (123861469).
3-Methyl-2-oxobutanoic acid <=> [Dihydrolipoyllysine-residue (2-methylpropanoyl)transferase] S-(2-methylpropanoyl)dihydrolipoyllysine. 3-Methyl-2-oxobutanoic acid + Enzyme N6-(lipoyl)lysine <=> [Dihydrolipoyllysine-residue (2-methylpropanoyl)transferase] S-(2-methylpropanoyl)dihydrolipoyllysine + CO2 (R01701, EC 1.2.4.4). Catalysed by 2-oxoisovalerate dehydrogenase E1 component subunit alpha: BCKDHA.
2-Oxobutanoate <=> 2-(alpha-Hydroxypropyl)thiamine diphosphate. 2-Oxobutanoate + Thiamin diphosphate <=> 2-(alpha-Hydroxypropyl)thiamine diphosphate + CO2 (R10996, EC 1.2.4.4). Catalysed by 2-oxoisovalerate dehydrogenase E1 component subunit alpha: BCKDHA.
2-(alpha-Hydroxypropyl)thiamine diphosphate <=> Enzyme N6-(S-propyldihydrolipoyl)lysine. 2-(alpha-Hydroxypropyl)thiamine diphosphate + Enzyme N6-(lipoyl)lysine <=> Enzyme N6-(S-propyldihydrolipoyl)lysine + Thiamin diphosphate (R10997, EC 1.2.4.4). Catalysed by 2-oxoisovalerate dehydrogenase E1 component subunit alpha: BCKDHA.
(S)-3-Methyl-2-oxopentanoic acid <=> [Dihydrolipoyllysine-residue (2-methylpropanoyl)transferase] S-(2-methylbutanoyl)dihydrolipoyllysine. (S)-3-Methyl-2-oxopentanoic acid + Enzyme N6-(lipoyl)lysine <=> [Dihydrolipoyllysine-residue (2-methylpropanoyl)transferase] S-(2-methylbutanoyl)dihydrolipoyllysine + CO2 (R04225, EC 1.2.4.4). Catalysed by 2-oxoisovalerate dehydrogenase E1 component subunit alpha: BCKDHA.
(S)-2-Methylbutanoyl-CoA <=> [Dihydrolipoyllysine-residue (2-methylpropanoyl)transferase] S-(2-methylbutanoyl)dihydrolipoyllysine. (S)-2-Methylbutanoyl-CoA + Enzyme N6-(dihydrolipoyl)lysine <=> CoA + [Dihydrolipoyllysine-residue (2-methylpropanoyl)transferase] S-(2-methylbutanoyl)dihydrolipoyllysine (R03174, EC 2.3.1.168). Catalysed by 2-oxoisovalerate dehydrogenase E2 component (dihydrolipoyl transacylase): DBT.
D-Fructose <=> D-Fructose 6-phosphate. ATP + D-Fructose <=> ADP + D-Fructose 6-phosphate (R00760, EC 2.7.1.1). Catalysed by hexokinase: HKDC1, HK1, HK2, HK3.
D-Fructose <=> D-Fructose 1-phosphate. ATP + D-Fructose <=> ADP + D-Fructose 1-phosphate (R00866, EC 2.7.1.3). Catalysed by ketohexokinase: KHK (123850907).
D-Fructose 1-phosphate <=> Glycerone phosphate. D-Fructose 1-phosphate <=> Glycerone phosphate + D-Glyceraldehyde (R02568, EC 4.1.2.13). Catalysed by fructose-bisphosphate aldolase, class I: ALDOA, ALDOB, ALDOC.
alpha-D-Glucose <=> beta-D-Glucose (R01602, EC 5.1.3.3). Catalysed by aldose 1-epimerase: GALM.
beta-D-Glucose <=> beta-D-Glucose 6-phosphate. ATP + beta-D-Glucose <=> ADP + beta-D-Glucose 6-phosphate (R01600, EC 2.7.1.1, 2.7.1.2). Catalysed by hexokinase: HKDC1, HK1, HK2, HK3; glucokinase: GCK.
beta-D-Glucose <=> beta-D-Glucose 6-phosphate. beta-D-Glucose + ADP <=> beta-D-Glucose 6-phosphate + AMP (R09086, EC 2.7.1.147). Catalysed by ADP-dependent glucokinase: ADPGK.
alpha-D-Glucose <=> Dextrin. Dextrin + H2O <=> D-Glucose + Dextrin (R01791, EC 3.2.1.10). Catalysed by sucrase-isomaltase: SI (123862900).
alpha-D-Glucose 6-phosphate <=> alpha-D-Glucose. alpha-D-Glucose 6-phosphate + H2O <=> alpha-D-Glucose + Orthophosphate (R01788, EC 3.1.3.9). Catalysed by glucose-6-phosphatase: G6PC2 (123838418), G6PC3 (123853938), G6PC1 (123853964).
(Man)1 (Ser/Thr)1 <=> (GlcNAc)1 (Man)1 (Ser/Thr)1. UDP-N-acetyl-D-glucosamine + G13027 <=> UDP + G13026 (R07619, EC 2.4.1.-). Catalysed by beta-1,2-N-acetylglucosaminyltransferase: POMGNT1 (123859653).
(GlcNAc)1 (Man)1 (Ser/Thr)1 <=> (GlcNAc)2 (Man)1 (Ser/Thr)1. UDP-N-acetyl-D-glucosamine + G13026 <=> UDP + G13028 (R07621, EC 2.4.1.-). Catalysed by mannosyl alpha-1,6-glycoprotein beta-1,6-N-acetyl-glucosaminyltransferase, isozyme B: MGAT5B.
CTP <=> CMP. CTP + H2O <=> CMP + Diphosphate (R00515, EC 3.6.1.9, 3.6.1.-). Catalysed by ectonucleotide pyrophosphatase/phosphodiesterase family member 1/3: ENPP3, ENPP1; putative bifunctional nucleoside triphosphate pyrophosphatase / methyltransferase: ASMTL (123843983).
CMP <=> Cytidine. CMP + H2O <=> Cytidine + Orthophosphate (R00511, EC 3.1.3.5). Catalysed by 5'-nucleotidase: NT5DC4, NT5C2, NT5C1B, NT5M, NT5C, NT5C1A; 5'-nucleotidase: NT5E.
Cytidine <=> Uridine. Cytidine + H2O <=> Uridine + Ammonia (R01878, EC 3.5.4.5). Catalysed by cytidine deaminase: CDA (123860005).
CMP <=> Cytidine. ATP + Cytidine <=> ADP + CMP (R00513, EC 2.7.1.48). Catalysed by uridine kinase: UCK2 (123845910), UCK1 (123850096), UCKL1 (123851998).
CMP <=> Cytidine. UTP + Cytidine <=> UDP + CMP (R00516). Catalysed by uridine kinase: UCK2, UCK1, UCKL1.
CMP <=> Cytidine. GTP + Cytidine <=> GDP + CMP (R00517, EC 2.7.1.48). Catalysed by uridine kinase: UCK2, UCK1, UCKL1.
CMP <=> Cytidine. dATP + Cytidine <=> dADP + CMP (R01548). Catalysed by uridine kinase: UCK2, UCK1, UCKL1.

The pathway described above: Metabolic pathways - Mirounga angustirostris (Northern elephant seal)
KEGG pathway mano01100
